Pathway: Galactose metabolism - Pseudomonas syringae CC1557
KEGG pathway psyr00052
Organism: Pseudomonas syringae CC1557 (Prokaryotes > Bacteria > other Gammaproteobacteria > Pseudomonas)
The steps and any description are KEGG's general ones. This genome's genes are matched to them by orthology.
Class: Metabolism > Carbohydrate metabolism

[Galactonate degradation, De Ley-Doudoroff pathway, galactonate => glycerate-3P (module M00552, complete in this genome)]
1. D-Galactonate => 2-Dehydro-3-deoxy-D-galactonate. D-Galactonate <=> 2-Dehydro-3-deoxy-D-galactonate + H2O (R03033, EC 4.2.1.6). Catalysed by galactonate dehydratase: N018_09275.
2. 2-Dehydro-3-deoxy-D-galactonate => 2-Dehydro-3-deoxy-6-phospho-D-galactonate. ATP + 2-Dehydro-3-deoxy-D-galactonate <=> ADP + 2-Dehydro-3-deoxy-6-phospho-D-galactonate (R03387, EC 2.7.1.58). Catalysed by 2-dehydro-3-deoxygalactonokinase: N018_09265.
3. 2-Dehydro-3-deoxy-6-phospho-D-galactonate => D-Glyceraldehyde 3-phosphate. 2-Dehydro-3-deoxy-6-phospho-D-galactonate <=> Pyruvate + D-Glyceraldehyde 3-phosphate (R01064, EC 4.1.2.21). Catalysed by 2-dehydro-3-deoxyphosphogalactonate aldolase: N018_09270.
4. D-Glyceraldehyde 3-phosphate => 3-Phospho-D-glyceroyl phosphate. D-Glyceraldehyde 3-phosphate + Orthophosphate + NAD+ <=> 3-Phospho-D-glyceroyl phosphate + NADH + H+ (R01061, EC 1.2.1.12). Catalysed by glyceraldehyde 3-phosphate dehydrogenase (phosphorylating): N018_08820, gapA (N018_20110).
5. 3-Phospho-D-glyceroyl phosphate => 3-Phospho-D-glycerate. ATP + 3-Phospho-D-glycerate <=> ADP + 3-Phospho-D-glyceroyl phosphate (R01512, EC 2.7.2.3). Catalysed by phosphoglycerate kinase: N018_01515, N018_11265.

[Galactose degradation, Leloir pathway, galactose => alpha-D-glucose-1P (module M00632, partly present)]
1. D-Galactose <=> alpha-D-Galactose (R10619, EC 5.1.3.3). Catalysed by aldose 1-epimerase: N018_15545, N018_21175.
2. alpha-D-Galactose => alpha-D-Galactose 1-phosphate. Reaction R01092. No gene is listed for this step.
3. alpha-D-Galactose 1-phosphate + UDP-glucose <=> UDP-alpha-D-galactose + D-Glucose 1-phosphate. Reaction R00955. No gene is listed for this step.
4. UDP-alpha-D-galactose <=> UDP-glucose. UDP-glucose <=> UDP-alpha-D-galactose (R00291, EC 5.1.3.2). Catalysed by UDP-glucose 4-epimerase: N018_03365.

[Further reactions]
Galactitol => D-Tagatose. Galactitol + NAD+ <=> D-Tagatose + NADH + H+ (R02928, EC 1.1.1.16). Catalysed by galactitol 2-dehydrogenase / sorbitol dehydrogenase: N018_01410.
D-Galactose => D-Galactono-1,4-lactone. D-Galactose + NAD+ <=> D-Galactono-1,4-lactone + NADH + H+ (R01094, EC 1.1.1.48). Catalysed by D-galactose 1-dehydrogenase: N018_22455.
D-Galactose => D-Galactono-1,4-lactone. D-Galactose + NADP+ <=> D-Galactono-1,4-lactone + NADPH + H+ (R01097, EC 1.1.1.48). Catalysed by D-galactose 1-dehydrogenase: N018_22455.
alpha-D-Glucose <=> alpha-D-Glucose 6-phosphate. ATP + alpha-D-Glucose <=> ADP + alpha-D-Glucose 6-phosphate (R01786, EC 2.7.1.2). Catalysed by glucokinase: N018_20100.
Sucrose => D-Glucose + D-Fructose. Sucrose + H2O <=> D-Fructose + D-Glucose (R00801, EC 3.2.1.26). Catalysed by beta-fructofuranosidase: N018_21880.
Raffinose => Melibiose. Raffinose + H2O <=> Melibiose + D-Fructose (R02410, EC 3.2.1.26). Catalysed by beta-fructofuranosidase: N018_21880.
Stachyose => D-Gal alpha 1->6D-Gal alpha 1->6D-Glucose. Stachyose + H2O <=> D-Gal alpha 1->6D-Gal alpha 1->6D-Glucose + D-Fructose (R03635, EC 3.2.1.26). Catalysed by beta-fructofuranosidase: N018_21880.
D-Glucose 1-phosphate <=> UDP-glucose. UTP + D-Glucose 1-phosphate <=> Diphosphate + UDP-glucose (R00289, EC 2.7.7.9). Catalysed by UTP--glucose-1-phosphate uridylyltransferase: N018_11655.
D-Glucose 1-phosphate <=> alpha-D-Glucose 6-phosphate (R00959, EC 5.4.2.2). Catalysed by phosphoglucomutase: N018_11960; phosphomannomutase / phosphoglucomutase: N018_00520.

[Modules complete in this genome]
Galactonate degradation, De Ley-Doudoroff pathway, galactonate => glycerate-3P (M00552)
